Cardiolipin Biosynthesis CL(20:3(11Z,14Z,17Z)/18:2(9Z,12Z)/18:2(9Z,12Z)/16:1(9Z)) (SMP0703827)

Organism: Rattus norvegicus
Category: Metabolite Pathway / Metabolic
Propagated by homology from SMP0242729

Summary:
Cardiolipin (CL) is an important component of the inner mitochondrial membrane where it constitutes about 20% of the total lipid composition. It is essential for the optimal function of numerous enzymes that are involved in mitochondrial energy metabolism (Wikipedia). Cardiolipin biosynthesis occurs mainly in the mitochondria, but there also exists an alternative synthesis route for CDP-diacylglycerol that takes place in the endoplasmic reticulum. This second route may supplement this pathway. All membrane-localized enzymes are coloured dark green in the image. First, dihydroxyacetone phosphate (or glycerone phosphate) from glycolysis is used by the cytosolic enzyme glycerol-3-phosphate dehydrogenase [NAD(+)] to synthesize sn-glycerol 3-phosphate. Second, the mitochondrial outer membrane enzyme glycerol-3-phosphate acyltransferase esterifies an acyl-group to the sn-1 position of sn-glycerol 3-phosphate to form 1-acyl-sn-glycerol 3-phosphate (lysophosphatidic acid or LPA). Third, the enzyme 1-acyl-sn-glycerol-3-phosphate acyltransferase converts LPA into phosphatidic acid (PA or 1,2-diacyl-sn-glycerol 3-phosphate) by esterifying an acyl-group to the sn-2 position of the glycerol backbone. PA is then transferred to the inner mitochondrial membrane to continue cardiolipin synthesis. Fourth, magnesium-dependent phosphatidate cytidylyltransferase catalyzes the conversion of PA into CDP-diacylglycerol. Fifth, CDP-diacylglycerol--glycerol-3-phosphate 3-phosphatidyltransferase synthesizes phosphatidylglycerophosphate (PGP). Sixth, phosphatidylglycerophosphatase and protein-tyrosine phosphatase dephosphorylates PGP to form phosphatidylglycerol (PG). Last, cardiolipin synthase catalyzes the synthesis of cardiolipin by transferring a phosphatidyl group from a second CDP-diacylglycerol to PG. It requires a divalent metal cation cofactor.

References:
PMID 15057822, PMID 22673903, PMID 15489334, PMID 15632090